Valine, leucine and isoleucine biosynthesis in Lactiplantibacillus plantarum WCFS1
Subsystem of model_Lplantarum (BioSystemsUM/merlinv4_paper), a genome-scale metabolic model of Lactiplantibacillus plantarum WCFS1. It holds 5 reactions and 2 genes.

1. alpha-Isopropylmalate + CoA <=> Acetyl-CoA + 3-Methyl-2-oxobutanoic acid + H2O (R01213__in), EC 2.3.3.13
   alpha-Isopropylmalate + CoA <-> H2O + 3-Methyl-2-oxobutanoic acid + Acetyl-CoA  (inside)
   Genes: lp_3476

2. L-Valine + 2-Oxoglutarate <=> 3-Methyl-2-oxobutanoic acid + L-Glutamate (R01214__in), EC 2.6.1.6, 2.6.1.42
   2-Oxoglutarate + L-Valine <-> L-Glutamate + 3-Methyl-2-oxobutanoic acid  (inside)
   Genes: lp_2390

3. L-Leucine + 2-Oxoglutarate <=> 4-Methyl-2-oxopentanoate + L-Glutamate (R01090__in), EC 2.6.1.6, 2.6.1.42, 2.6.1.67
   L-Leucine + 2-Oxoglutarate <-> L-Glutamate + 4-Methyl-2-oxopentanoate  (inside)
   Genes: lp_2390

4. L-Isoleucine + 2-Oxoglutarate <=> (S)-3-Methyl-2-oxopentanoic acid + L-Glutamate (R02199__in), EC 2.6.1.42
   L-Isoleucine + 2-Oxoglutarate <-> L-Glutamate + (S)-3-Methyl-2-oxopentanoic acid  (inside)
   Genes: lp_2390

5. 4-Methyl-2-oxopentanoate + CO2 <=> (2S)-2-Isopropyl-3-oxosuccinate (R01652__in), EC 1.1.1.85
   4-Methyl-2-oxopentanoate + CO2 <-> (2S)-2-Isopropyl-3-oxosuccinate  (inside)